Cardiolipin Biosynthesis CL(18:1(9Z)/18:2(9Z,12Z)/16:0/14:0) (SMP0214780)

Organism: Homo sapiens
Category: Metabolite Pathway / Metabolic

Summary
Cardiolipin (CL) is an important component of the inner mitochondrial membrane where it constitutes about 20% of the total lipid composition. It is essential for the optimal function of numerous enzymes that are involved in mitochondrial energy metabolism (Wikipedia). Cardiolipin biosynthesis occurs mainly in the mitochondria, but there also exists an alternative synthesis route for CDP-diacylglycerol that takes place in the endoplasmic reticulum. This second route may supplement this pathway. All membrane-localized enzymes are coloured dark green in the image. First, dihydroxyacetone phosphate (or glycerone phosphate) from glycolysis is used by the cytosolic enzyme glycerol-3-phosphate dehydrogenase [NAD(+)] to synthesize sn-glycerol 3-phosphate. Second, the mitochondrial outer membrane enzyme glycerol-3-phosphate acyltransferase esterifies an acyl-group to the sn-1 position of sn-glycerol 3-phosphate to form 1-acyl-sn-glycerol 3-phosphate (lysophosphatidic acid or LPA). Third, the enzyme 1-acyl-sn-glycerol-3-phosphate acyltransferase converts LPA into phosphatidic acid (PA or 1,2-diacyl-sn-glycerol 3-phosphate) by esterifying an acyl-group to the sn-2 position of the glycerol backbone. PA is then transferred to the inner mitochondrial membrane to continue cardiolipin synthesis. Fourth, magnesium-dependent phosphatidate cytidylyltransferase catalyzes the conversion of PA into CDP-diacylglycerol. Fifth, CDP-diacylglycerol--glycerol-3-phosphate 3-phosphatidyltransferase synthesizes phosphatidylglycerophosphate (PGP). Sixth, phosphatidylglycerophosphatase and protein-tyrosine phosphatase dephosphorylates PGP to form phosphatidylglycerol (PG). Last, cardiolipin synthase catalyzes the synthesis of cardiolipin by transferring a phosphatidyl group from a second CDP-diacylglycerol to PG. It requires a divalent metal cation cofactor.

Reactions among these elements
1. Dihydroxyacetone phosphate + NADH => Glycerol 3-phosphate + NAD; catalysed by Glycerol-3-phosphate dehydrogenase [NAD(+)], cytoplasmic (GPD1)
2. Oleoyl-CoA + Glycerol 3-phosphate => Coenzyme A + LysoPA(18:1(9Z)/0:0); catalysed by Glycerol-3-phosphate acyltransferase (GPAM), glycerol-3-phosphate acyltransferase
3. LysoPA(18:1(9Z)/0:0) + Linoleoyl-CoA => PA(18:1(9Z)/18:2(9Z,12Z)) + Coenzyme A; catalysed by 1-Acyl-sn-glycerol-3-phosphate acyltransferase epsilon (AGPAT5)
4. Cytidine triphosphate + PA(18:1(9Z)/18:2(9Z,12Z)) => Pyrophosphate + CDP-DG(18:1(9Z)/18:2(9Z,12Z)); catalysed by Phosphatidate cytidylyltransferase 2 (CDS2)
5. CDP-DG(18:1(9Z)/18:2(9Z,12Z)) + Glycerol 3-phosphate => PGP(18:1(9Z)/18:2(9Z,12Z)) + Cytidine monophosphate; catalysed by CDP-diacylglycerol--glycerol-3-phosphate 3-phosphatidyltransferase, mitochondrial (PGS1)

Proteins
Glycerol-3-phosphate dehydrogenase [NAD(+)], cytoplasmic (GPD1, P21695); 1-Acyl-sn-glycerol-3-phosphate acyltransferase epsilon (AGPAT5, Q9NUQ2); Phosphatidate cytidylyltransferase 2 (CDS2, O95674); CDP-diacylglycerol--glycerol-3-phosphate 3-phosphatidyltransferase, mitochondrial (PGS1, Q32NB8); Phosphatidylglycerophosphatase and protein-tyrosine phosphatase 1 (PTPMT1, Q8WUK0); Cardiolipin synthase (CRLS1, Q9UJA2); Glycerol-3-phosphate acyltransferase

Genes in the diagram
GPAM

Metabolites
CDP-DG(16:0/14:0); CDP-DG(18:1(9Z)/18:2(9Z,12Z)); Coenzyme A; Cytidine monophosphate; Cytidine triphosphate; Dihydroxyacetone phosphate; Glycerol 3-phosphate; Hydrogen Ion; Linoleoyl-CoA; LysoPA(18:1(9Z)/0:0); NAD; NADH; Oleoyl-CoA; PA(18:1(9Z)/18:2(9Z,12Z)); PG(16:0/16:0); PGP(18:1(9Z)/18:2(9Z,12Z)); Phosphate; Pyrophosphate; Water

References
PMID 16678169, PMID 21173190, PMID 22409430, PMID 16460752, PMID 24549054, PMID 7772607, PMID 14702039, PMID 17974005